AGORA2 Pseudomonas monteilii NBRC 103158: Nucleotide interconversion
Organism: Pseudomonas monteilii NBRC 103158
58 reactions and 39 genes.
Reactions are grouped by the subsystem they have in other AGORA2 strains.

1. Adenylate Kinase, EC 2.7.4.3
   AMP + ATP <=> 2 ADP  (cytoplasm)
   Genes: g.242449.CDS.5442

2. Adenylate Cyclase, EC 4.6.1.1
   ATP => 3,5-cyclic AMP(1-) + Diphosphate  (cytoplasm)
   Genes: g.242449.CDS.418 or g.242449.CDS.337 or g.242449.CDS.337 or g.242449.CDS.418

3. 3, 5-Cyclic-Nucleotide Phosphodiesterase, EC 3.1.4.17, 3.1.4.53
   3,5-cyclic AMP(1-) + Water => AMP + proton  (cytoplasm)
   Genes: g.242449.CDS.286

4. ADPribose Diphosphatase, EC 3.6.1.13
   ADPribose + Water => AMP + 2 proton + alpha-D-Ribose 5-phosphate  (cytoplasm)
   Genes: g.242449.CDS.330

5. Adenylosuccinate Synthase, EC 6.3.4.4
   L-aspartate + GTP + IMP => N6-(1,2-Dicarboxyethyl)-AMP + GDP + 2 proton + hydrogenphosphate  (cytoplasm)
   Genes: g.242449.CDS.873

6. AMP nucleosidase, EC 3.2.2.4
   AMP + Water => Adenine + alpha-D-Ribose 5-phosphate  (cytoplasm)
   Genes: g.242449.CDS.88

7. Purine-Nucleoside Phosphorylase (Adenosine), EC 2.4.2.1
   Adenosine + hydrogenphosphate <=> Adenine + alpha-D-Ribose 1-phosphate  (cytoplasm)
   Genes: g.242449.CDS.866

8. Purine-Nucleoside Phosphorylase (Xanthosine), EC 2.4.2.-, 2.4.2.1
   hydrogenphosphate + xanthosine <=> alpha-D-Ribose 1-phosphate + Xanthine  (cytoplasm)
   Genes: g.242449.CDS.866

9. Ap4A hydrolase, EC 3.6.1.41
   P(1),P(4)-bis(5-adenosyl) tetraphosphate(4-) + Water => 2 ADP + 2 proton  (cytoplasm)
   Genes: g.242449.CDS.2395

10. 3, 5-Bisphosphate Nucleotidase, EC 3.1.3.7, 3.1.3.97
   Water + adenosine 3,5-bismonophosphate(4-) => AMP + hydrogenphosphate  (cytoplasm)
   Genes: g.242449.CDS.4617

11. Cytidylate Kinase (CMP), EC 2.7.4.14, 2.7.4.25
   ATP + CMP <=> ADP + CDP  (cytoplasm)
   Genes: g.242449.CDS.1875

12. Nucleoside-Diphosphate Kinase (ATP:CDP), EC 2.7.4.6
   ATP + CDP <=> ADP + CTP  (cytoplasm)
   Genes: g.242449.CDS.2607

13. dCTP deaminase, EC 3.5.4.13
   CTP + Water + proton => Ammonium + UTP  (cytoplasm)
   Genes: g.242449.CDS.847

14. CTP Synthase (NH3), EC 6.3.4.2
   ATP + Ammonium + UTP => ADP + CTP + 2 proton + hydrogenphosphate  (cytoplasm)
   Genes: g.242449.CDS.1339 or g.242449.CDS.406

15. Nucleoside-Diphosphate Kinase (ATP:UDP), EC 2.7.4.6
   ATP + UDP <=> ADP + UTP  (cytoplasm)
   Genes: g.242449.CDS.2607

16. Ribonucleoside-Diphosphate Reductase (CDP), EC 1.17.4.1
   CDP + Reduced thioredoxin => dCDP + Water + Oxidized thioredoxin  (cytoplasm)
   Genes: g.242449.CDS.1267 or g.242449.CDS.1496

17. Cytidylate Kinase (dCMP), EC 2.7.4.13, 2.7.4.14, 2.7.4.25
   ATP + dCMP <=> ADP + dCDP  (cytoplasm)
   Genes: g.242449.CDS.1875

18. Nucleoside-Diphosphate Kinase (ATP:dCDP), EC 2.7.4.6
   ATP + dCDP <=> ADP + dCTP  (cytoplasm)
   Genes: g.242449.CDS.2607

19. dCTP deaminase, EC 3.5.4.13
   dCTP + Water + proton => dUTP + Ammonium  (cytoplasm)
   Genes: g.242449.CDS.847

20. Nucleoside-Diphosphate Kinase (ATP:dUDP), EC 2.7.4.6
   ATP + dUDP <=> ADP + dUTP  (cytoplasm)
   Genes: g.242449.CDS.2607

21. Deoxyguanylate Kinase (dGMP:ATP), EC 2.7.4.12, 2.7.4.13, 2.7.4.8
   ATP + dGMP <=> ADP + dGDP  (cytoplasm)
   Genes: g.242449.CDS.4096 or g.242449.CDS.3255 or g.242449.CDS.4096 or g.242449.CDS.3255

22. Nucleoside-Diphosphate Kinase (ATP:dGDP), EC 2.7.4.6
   ATP + dGDP <=> ADP + dGTP  (cytoplasm)
   Genes: g.242449.CDS.2607

23. Nucleoside triphosphate tripolyhydrolase, EC 3.1.5.1
   dGTP + Water => Deoxyguanosine + triphosphate(5-)  (cytoplasm)
   Genes: g.242449.CDS.4244

24. adenylate kinase (Inorganic triphosphate), EC 2.7.4.3
   AMP + triphosphate(5-) <=> ADP + Diphosphate  (cytoplasm)
   Genes: g.242449.CDS.5442

25. Deoxyuridine Phosphorylase, EC 2.4.2.1, 2.4.2.2, 2.4.2.3, 2.4.2.4
   Deoxyuridine + hydrogenphosphate <=> 2-Deoxy-D-ribose 1-phosphate + uracil  (cytoplasm)
   Genes: g.242449.CDS.866

26. IMP Dehydrogenase, EC 1.1.1.205
   Water + IMP + Nicotinamide adenine dinucleotide => proton + Nicotinamide adenine dinucleotide - reduced + Xanthosine 5-phosphate  (cytoplasm)
   Genes: g.242449.CDS.1945

27. GMP Synthase, EC 6.3.5.2
   ATP + L-glutamine + Water + Xanthosine 5-phosphate => AMP + L-glutamate + GMP + 2 proton + Diphosphate  (cytoplasm)
   Genes: g.242449.CDS.2738

28. Guanylate Kinase (GMP:ATP), EC 2.7.4.8
   ATP + GMP <=> ADP + GDP  (cytoplasm)
   Genes: g.242449.CDS.3255 or g.242449.CDS.4096 or g.242449.CDS.3255 or g.242449.CDS.4096

29. guanylate kinase (GMPdATP), EC 2.7.4.8
   dATP + GMP <=> dADP + GDP  (cytoplasm)
   Genes: g.242449.CDS.3255 or g.242449.CDS.4096

30. Nucleoside-Diphosphate Kinase (ATP:dADP), EC 2.7.4.6
   ATP + dADP <=> ADP + dATP  (cytoplasm)
   Genes: g.242449.CDS.2607

31. ATP:AMP Phosphotransferase Ec:2.7.4.11
   ATP + dAMP(2-) <=> ADP + dADP  (cytoplasm)
   Genes: g.242449.CDS.5442

32. 5-Nucleotidase (GMP), EC 3.1.3.5
   GMP + Water => Guanosine + hydrogenphosphate  (cytoplasm)
   Genes: g.242449.CDS.5060

33. Guanosine ribohydrolase, EC 3.2.2.1
   Guanosine + Water => Guanine + D-ribose  (cytoplasm)
   Genes: g.242449.CDS.3397

34. Guanosine Aminohydrolase, EC 3.5.4.15
   Guanosine + Water + proton <=> Ammonium + xanthosine  (cytoplasm)
   Genes: g.242449.CDS.884

35. Xanthosine hydrolase, EC 3.2.2.8
   Water + xanthosine => D-ribose + Xanthine  (cytoplasm)
   Genes: g.242449.CDS.3397

36. 5-Nucleotidase (XMP), EC 3.1.3.5
   Water + Xanthosine 5-phosphate => hydrogenphosphate + xanthosine  (cytoplasm)
   Genes: g.242449.CDS.5060

37. Inosine hydrolase, EC 3.2.2.8
   Water + Inosine => Hypoxanthine + D-ribose  (cytoplasm)
   Genes: g.242449.CDS.3397

38. hypoxanthine dehydrogenase, EC 1.17.1.4
   Water + Hypoxanthine + Nicotinamide adenine dinucleotide => proton + Nicotinamide adenine dinucleotide - reduced + Xanthine  (cytoplasm)
   Genes: g.242449.CDS.1630 or g.242449.CDS.3474 or g.242449.CDS.3650 or g.242449.CDS.3650

39. Nucleoside-Diphosphate Kinase (ATP:GDP), EC 2.7.4.6
   ATP + GDP <=> ADP + GTP  (cytoplasm)
   Genes: g.242449.CDS.2607

40. 5-Nucleotidase (dAMP), EC 3.1.3.5, 3.1.3.89
   dAMP(2-) + Water => 2-deoxyadenosine + hydrogenphosphate  (cytoplasm)
   Genes: g.242449.CDS.5060

41. Deoxyadenosine Deaminase, EC 3.5.4.4
   2-deoxyadenosine + Water + proton => Deoxyinosine + Ammonium  (cytoplasm)
   Genes: g.242449.CDS.3142

42. 5-Nucleotidase (AMP), EC 3.1.3.5
   AMP + Water => Adenosine + hydrogenphosphate  (cytoplasm)
   Genes: g.242449.CDS.5060

43. Adenosine Kinase, EC 2.7.1.20, 2.7.1.74
   Adenosine + ATP => ADP + AMP + proton  (cytoplasm)
   Genes: g.242449.CDS.5144

44. 5-Nucleotidase (dGMP), EC 3.1.3.5, 3.1.3.89
   dGMP + Water => Deoxyguanosine + hydrogenphosphate  (cytoplasm)
   Genes: g.242449.CDS.5060

45. 3, 5-Cyclic-Nucleotide Phosphodiesterase, EC 3.1.4.17, 3.1.4.35
   3,5-cyclic GMP(1-) + Water => GMP + proton  (cytoplasm)
   Genes: g.242449.CDS.286

46. guanosine-3,5-bis(diphosphate) 3-diphosphatase, EC 3.1.7.2
   Water + Guanosine 3,5-bis(diphosphate) => GDP + Diphosphate  (cytoplasm)
   Genes: g.242449.CDS.3169 or g.242449.CDS.1406 or g.242449.CDS.3539 or g.242449.CDS.1555

47. Ribonucleoside-Diphosphate Reductase (ADP), EC 1.17.4.1
   ADP + Reduced thioredoxin => dADP + Water + Oxidized thioredoxin  (cytoplasm)
   Genes: g.242449.CDS.1267 or g.242449.CDS.1496

48. Ribonucleoside-Diphosphate Reductase (GDP), EC 1.17.4.1
   GDP + Reduced thioredoxin => dGDP + Water + Oxidized thioredoxin  (cytoplasm)
   Genes: g.242449.CDS.1267 or g.242449.CDS.1496

49. Ribonucleoside-Diphosphate Reductase (UDP), EC 1.17.4.1
   Reduced thioredoxin + UDP => dUDP + Water + Oxidized thioredoxin  (cytoplasm)
   Genes: g.242449.CDS.1267 or g.242449.CDS.1496

50. ATP:dUMP Phosphotransferase, EC 3.2.1.18
   ATP + dUMP <=> ADP + dUDP  (cytoplasm)
   Genes: g.242449.CDS.4096 or g.242449.CDS.3255

51. Sulfate Adenylyltransferase, EC 2.7.7.4
   ATP + proton + sulfate => 5-adenylyl sulfate(2-) + Diphosphate  (cytoplasm)
   Genes: g.242449.CDS.636 or g.242449.CDS.274

52. Adenylyl-Sulfate Kinase, EC 2.7.1.25
   5-adenylyl sulfate(2-) + ATP => ADP + proton + Phosphoadenosine phosphosulfate  (cytoplasm)
   Genes: g.242449.CDS.274

53. Thymidylate Synthase, EC 2.1.1.45
   dUMP + 5,10-Methylenetetrahydrofolate => 7,8-Dihydrofolate + dTMP  (cytoplasm)
   Genes: g.242449.CDS.800

54. DTMP Kinase, EC 2.7.4.12, 2.7.4.13, 2.7.4.9
   ATP + dTMP => ADP + dTDP  (cytoplasm)
   Genes: g.242449.CDS.3623 or g.242449.CDS.3238

55. Nucleoside-Diphosphate Kinase (ATP:dTDP), EC 2.7.4.6
   ATP + dTDP <=> ADP + dTTP  (cytoplasm)
   Genes: g.242449.CDS.2607

56. UMP Kinase, EC 2.7.4.14, 2.7.4.22, 2.7.4.4
   ATP + UMP <=> ADP + UDP  (cytoplasm)
   Genes: g.242449.CDS.5442 or g.242449.CDS.3255 or g.242449.CDS.4096

57. ITPcytidine 5-phosphotransferase, EC 2.7.4.14
   Cytidine + ITP(3-) => CMP + proton + IDP(3-)  (cytoplasm)
   Genes: g.242449.CDS.1875

58. Nucleoside-Diphosphate Kinase (ATP:IDP), EC 2.7.4.6
   ATP + IDP(3-) <=> ADP + ITP(3-)  (cytoplasm)
   Genes: g.242449.CDS.2607